SRR9206395.asm1 (Gibbons-Lab/2021_microbiome_course_data): Other Amino Acid Metabolism
Organism: an organism or community that the file does not name
3 reactions and 3 genes.
The model file names no subsystems; reactions are grouped by the subsystem or pathway that their identifiers have in BiGG, VMH, KEGG or MetaCyc, so a group may be only a fragment of its pathway.

reaction | equation | compartment | EC | gene rule | PMID
Amidase | Acetamide + H2O => Acetate + Ammonium | cytosol | 3.5.1.4 | k141_39_416 | -
Choline dehydrogenase | Choline + NAD+ => Betaine aldehyde + H+ + NADH | cytosol | 1.1.1.1 | k141_17_85 or k141_25_14 | -
NH4OH dissociation | H+ + Ammonium hydroxide <=> H2O + Ammonium | cytosol | - | - | -

Genes: k141_39_416, k141_17_85, k141_25_14